Pathway: Pantothenate and CoA biosynthesis - Prosthecochloris sp. CIB 2401
KEGG pathway proc00770
Organism: Prosthecochloris sp. CIB 2401 (Prokaryotes > Bacteria > Chlorobiota > Prosthecochloris)
Projected from a reference pathway through KEGG orthologs, so not all of it need apply to this organism.
Class: Metabolism > Metabolism of cofactors and vitamins

## Coenzyme A biosynthesis, pantothenate => CoA (module M00120, complete in this genome)
(1) Pantothenate => D-4'-Phosphopantothenate. ATP + Pantothenate <=> ADP + D-4'-Phosphopantothenate (R03018, EC 2.7.1.33). Catalysed by type III pantothenate kinase: coaX (Ptc2401_00681).
(2) D-4'-Phosphopantothenate => (R)-4'-Phosphopantothenoyl-L-cysteine. CTP + D-4'-Phosphopantothenate + L-Cysteine <=> CMP + Diphosphate + (R)-4'-Phosphopantothenoyl-L-cysteine (R04231, EC 6.3.2.5). Catalysed by phosphopantothenoylcysteine decarboxylase / phosphopantothenate---cysteine ligase: coaBC (Ptc2401_00307).
(3) (R)-4'-Phosphopantothenoyl-L-cysteine => Pantetheine 4'-phosphate. (R)-4'-Phosphopantothenoyl-L-cysteine <=> Pantetheine 4'-phosphate + CO2 (R03269, EC 4.1.1.36). Catalysed by phosphopantothenoylcysteine decarboxylase / phosphopantothenate---cysteine ligase: coaBC.
(4) Pantetheine 4'-phosphate <=> Dephospho-CoA. ATP + Pantetheine 4'-phosphate <=> Diphosphate + Dephospho-CoA (R03035, EC 2.7.7.3). Catalysed by pantetheine-phosphate adenylyltransferase: coaD (Ptc2401_00786).
(5) Dephospho-CoA => CoA. ATP + Dephospho-CoA <=> ADP + CoA (R00130, EC 2.7.1.24). Catalysed by dephospho-CoA kinase: coaE (Ptc2401_01223).

## Pantothenate biosynthesis, valine/L-aspartate => pantothenate (module M00119, partly present)
(1) L-Valine <=> 3-Methyl-2-oxobutanoic acid. L-Valine + 2-Oxoglutarate <=> 3-Methyl-2-oxobutanoic acid + L-Glutamate (R01214, EC 2.6.1.42). Catalysed by branched-chain amino acid aminotransferase: ilvE (Ptc2401_00570).
(2) 3-Methyl-2-oxobutanoic acid => 2-Dehydropantoate. 5,10-Methylenetetrahydrofolate + 3-Methyl-2-oxobutanoic acid + H2O <=> Tetrahydrofolate + 2-Dehydropantoate (R01226, EC 2.1.2.11). Catalysed by 3-methyl-2-oxobutanoate hydroxymethyltransferase: panB (Ptc2401_00724).
(3) 2-Dehydropantoate <=> (R)-Pantoate. Reaction R02472. No gene is listed for this step.
(4) New starting compound: L-Aspartate => beta-Alanine. L-Aspartate <=> beta-Alanine + CO2 (R00489, EC 4.1.1.11). Catalysed by aspartate 1-decarboxylase: panD (Ptc2401_00395).
(5) (R)-Pantoate + beta-Alanine => Pantothenate. ATP + (R)-Pantoate + beta-Alanine <=> AMP + Diphosphate + Pantothenate (R02473, EC 6.3.2.1). Catalysed by pantoate--beta-alanine ligase: panC (Ptc2401_00536).

## Further reactions
3-Aminopropanal => beta-Alanine. 3-Aminopropanal + NAD+ + H2O <=> beta-Alanine + NADH + H+ (R00904, EC 1.2.1.3). Catalysed by aldehyde dehydrogenase (NAD+): alkH (Ptc2401_01993).
CoA + Apo-[acyl-carrier protein] => Acyl-carrier protein + Adenosine 3',5'-bisphosphate. CoA + Apo-[acyl-carrier protein] <=> Adenosine 3',5'-bisphosphate + Acyl-carrier protein (R01625, EC 2.7.8.7). Catalysed by holo-[acyl-carrier protein] synthase: acpS (Ptc2401_00200).
Pyruvate => (S)-2-Acetolactate. (S)-2-Acetolactate + CO2 <=> 2 Pyruvate (R00226, EC 2.2.1.6). Catalysed by acetolactate synthase I/II/III large subunit: ilvB_2 (Ptc2401_01586); acetolactate synthase I/III small subunit: ilvH (Ptc2401_01587).
(S)-2-Acetolactate => (R)-2,3-Dihydroxy-3-methylbutanoate. (R)-2,3-Dihydroxy-3-methylbutanoate + NADP+ <=> (S)-2-Acetolactate + NADPH + H+ (R04439, EC 1.1.1.86). Catalysed by ketol-acid reductoisomerase: ilvC (Ptc2401_01588).
(R)-2,3-Dihydroxy-3-methylbutanoate => 3-Methyl-2-oxobutanoic acid. (R)-2,3-Dihydroxy-3-methylbutanoate <=> 3-Methyl-2-oxobutanoic acid + H2O (R04441, EC 4.2.1.9). Catalysed by dihydroxy-acid dehydratase: ilvD (Ptc2401_01585).
Pantetheine => Pantetheine 4'-phosphate. ATP + Pantetheine <=> ADP + Pantetheine 4'-phosphate (R02971, EC 2.7.1.33). Catalysed by type III pantothenate kinase: coaX.
N-((R)-Pantothenoyl)-L-cysteine => (R)-4'-Phosphopantothenoyl-L-cysteine. ATP + N-((R)-Pantothenoyl)-L-cysteine <=> ADP + (R)-4'-Phosphopantothenoyl-L-cysteine (R04391, EC 2.7.1.33). Catalysed by type III pantothenate kinase: coaX.

## Modules complete in this genome
Valine/isoleucine biosynthesis, pyruvate => valine / 2-oxobutanoate => isoleucine (M00019)
Coenzyme A biosynthesis, pantothenate => CoA (M00120)
